Pathway: Nucleotide metabolism - Aquibium oceanicum
KEGG pathway meso01232
Organism: Aquibium oceanicum (Prokaryotes > Bacteria > Alphaproteobacteria > Aquibium)
The steps and any description are KEGG's general ones. This genome's genes are matched to them by orthology.
Only part of this genome's gene assignments is listed here.
Class: Pathway map

## Adenine ribonucleotide biosynthesis, IMP => ADP,ATP (module M00049, complete in this genome)
(1) IMP => N6-(1,2-Dicarboxyethyl)-AMP. GTP + IMP + L-Aspartate <=> GDP + Orthophosphate + N6-(1,2-Dicarboxyethyl)-AMP (R01135, EC 6.3.4.4). Catalysed by adenylosuccinate synthase: BSQ44_00090.
(2) N6-(1,2-Dicarboxyethyl)-AMP => AMP. Reaction R01083.
(3) AMP <=> ADP. ATP + AMP <=> 2 ADP (R00127, EC 2.7.4.3). Catalysed by adenylate kinase: BSQ44_16130.
(4) ADP <=> ATP. Reaction R00331.

## Adenine ribonucleotide degradation, AMP => Urate (module M00958, partly present)
(1) AMP => IMP. Reaction R00181.
(2) IMP => Inosine. IMP + H2O <=> Inosine + Orthophosphate (R01126, EC 3.1.3.5). Catalysed by 5'/3'-nucleotidase: BSQ44_14370.
(3) From the substrate of step 1: AMP => Adenosine. AMP + H2O <=> Adenosine + Orthophosphate (R00183, EC 3.1.3.5). Catalysed by 5'/3'-nucleotidase: BSQ44_14370.
(4) Adenosine => Inosine. Adenosine + H2O <=> Inosine + Ammonia (R01560, EC 3.5.4.4). Catalysed by adenosine deaminase: BSQ44_02900; purine-nucleoside/S-methyl-5'-thioadenosine phosphorylase / adenosine deaminase: BSQ44_18360.
(5) Inosine <=> Hypoxanthine. Inosine + Orthophosphate <=> Hypoxanthine + alpha-D-Ribose 1-phosphate (R01863, EC 2.4.2.1). Catalysed by purine-nucleoside phosphorylase: BSQ44_02945; purine-nucleoside phosphorylase: BSQ44_12775; purine-nucleoside/S-methyl-5'-thioadenosine phosphorylase / adenosine deaminase: BSQ44_18360.
(6) Hypoxanthine => Xanthine. Hypoxanthine + NAD+ + H2O <=> Xanthine + NADH + H+ (R01768, EC 1.17.1.4). Catalysed by xanthine dehydrogenase YagR molybdenum-binding subunit: BSQ44_07605; xanthine dehydrogenase YagT iron-sulfur-binding subunit: BSQ44_02905, BSQ44_07595.
(7) Xanthine => Urate. Xanthine + NAD+ + H2O <=> Urate + NADH + H+ (R02103, EC 1.17.1.4). Catalysed by xanthine dehydrogenase YagR molybdenum-binding subunit: BSQ44_07605; xanthine dehydrogenase YagT iron-sulfur-binding subunit: BSQ44_02905, BSQ44_07595.

## Guanine ribonucleotide degradation, GMP => Urate (module M00959, partly present)
(1) GMP => Guanosine. GMP + H2O <=> Guanosine + Orthophosphate (R01227, EC 3.1.3.5). Catalysed by 5'/3'-nucleotidase: BSQ44_14370.
(2) Guanosine <=> Guanine. Guanosine + Orthophosphate <=> Guanine + alpha-D-Ribose 1-phosphate (R02147, EC 2.4.2.1). Catalysed by purine-nucleoside phosphorylase: BSQ44_02945; purine-nucleoside phosphorylase: BSQ44_12775; purine-nucleoside/S-methyl-5'-thioadenosine phosphorylase / adenosine deaminase: BSQ44_18360.
(3) Guanine => Xanthine. Guanine + H2O <=> Xanthine + Ammonia (R01676, EC 3.5.4.3). Catalysed by guanine deaminase: BSQ44_22495.
(4) Xanthine => Urate. Reaction R02103 (BSQ44_07605, BSQ44_02905, BSQ44_07595), as in step 7 of module M00958.

## Further reactions
- Xanthosine 5'-phosphate => GMP. ATP + Xanthosine 5'-phosphate + Ammonia <=> AMP + Diphosphate + GMP (R01230, EC 6.3.5.2). Catalysed by GMP synthase (glutamine-hydrolysing): BSQ44_19670.
- Xanthosine 5'-phosphate => GMP. ATP + Xanthosine 5'-phosphate + L-Glutamine + H2O <=> AMP + Diphosphate + GMP + L-Glutamate (R01231, EC 6.3.5.2). Catalysed by GMP synthase (glutamine-hydrolysing): BSQ44_19670.
- AMP => Adenine. AMP + H2O <=> Adenine + D-Ribose 5-phosphate (R00182, EC 3.2.2.4). Catalysed by AMP nucleosidase: BSQ44_09340.
- dGTP => Deoxyguanosine. dGTP + H2O <=> Deoxyguanosine + Triphosphate (R01856, EC 3.1.5.1). Catalysed by dGTPase: BSQ44_13330.
- dGMP => Deoxyguanosine. dGMP + H2O <=> Deoxyguanosine + Orthophosphate (R01968, EC 3.1.3.5). Catalysed by 5'/3'-nucleotidase: BSQ44_14370.
- Deoxyguanosine <=> Guanine. Deoxyguanosine + Orthophosphate <=> Guanine + 2-Deoxy-D-ribose 1-phosphate (R01969, EC 2.4.2.1). Catalysed by purine-nucleoside phosphorylase: BSQ44_02945; purine-nucleoside phosphorylase: BSQ44_12775.
- Uracil => UMP. UMP + Diphosphate <=> Uracil + 5-Phospho-alpha-D-ribose 1-diphosphate (R00966, EC 2.4.2.9). Catalysed by uracil phosphoribosyltransferase: BSQ44_02920.
- UMP => Uridine. UMP + H2O <=> Uridine + Orthophosphate (R00963, EC 3.1.3.5). Catalysed by 5'/3'-nucleotidase: BSQ44_14370.
- CMP => Cytidine. CMP + H2O <=> Cytidine + Orthophosphate (R00511, EC 3.1.3.5). Catalysed by 5'/3'-nucleotidase: BSQ44_14370.
- dUMP => Deoxyuridine. dUMP + H2O <=> Deoxyuridine + Orthophosphate (R02102, EC 3.1.3.5). Catalysed by 5'/3'-nucleotidase: BSQ44_14370.
- Deoxyuridine => dUMP. ATP + Deoxyuridine <=> ADP + dUMP (R02099, EC 2.7.1.21). Catalysed by thymidine kinase: BSQ44_08390.
- dCMP => Deoxycytidine. dCMP + H2O <=> Deoxycytidine + Orthophosphate (R01664, EC 3.1.3.5). Catalysed by 5'/3'-nucleotidase: BSQ44_14370.
- dTMP => Thymidine. dTMP + H2O <=> Thymidine + Orthophosphate (R01569, EC 3.1.3.5). Catalysed by 5'/3'-nucleotidase: BSQ44_14370.
- Thymidine => dTMP. ATP + Thymidine <=> ADP + dTMP (R01567, EC 2.7.1.21). Catalysed by thymidine kinase: BSQ44_08390.
- Thymidine <=> Thymine. Thymidine + Orthophosphate <=> Thymine + 2-Deoxy-D-ribose 1-phosphate (R01570, EC 2.4.2.4). Catalysed by thymidine phosphorylase: BSQ44_02930.
- dTTP => dTMP. dTTP + H2O <=> dTMP + Diphosphate (R11323, EC 3.6.1.9, 3.6.1.-). Catalysed by nucleoside triphosphate diphosphatase: BSQ44_15180; nucleoside triphosphate pyrophosphatase: BSQ44_19720.
- Adenosine <=> Adenine. Adenosine + Orthophosphate <=> Adenine + alpha-D-Ribose 1-phosphate (R01561, EC 2.4.2.1). Catalysed by purine-nucleoside phosphorylase: BSQ44_02945; purine-nucleoside phosphorylase: BSQ44_12775; purine-nucleoside/S-methyl-5'-thioadenosine phosphorylase / adenosine deaminase: BSQ44_18360.
- Xanthosine 5'-phosphate => Xanthosine. Xanthosine 5'-phosphate + H2O <=> Xanthosine + Orthophosphate (R02719, EC 3.1.3.5). Catalysed by 5'/3'-nucleotidase: BSQ44_14370.
- Xanthosine <=> Xanthine. Xanthosine + Orthophosphate <=> Xanthine + alpha-D-Ribose 1-phosphate (R02297, EC 2.4.2.1). Catalysed by purine-nucleoside phosphorylase: BSQ44_02945; purine-nucleoside phosphorylase: BSQ44_12775.
- ATP => AMP. ATP + H2O <=> AMP + Diphosphate (R00087, EC 3.6.1.9). Catalysed by nucleoside triphosphate diphosphatase: BSQ44_15180.
- GTP => GMP. GTP + H2O <=> GMP + Diphosphate (R00426, EC 3.6.1.9). Catalysed by nucleoside triphosphate diphosphatase: BSQ44_15180.
- UTP => UMP. UTP + H2O <=> UMP + Diphosphate (R00662, EC 3.6.1.9, 3.6.1.-). Catalysed by nucleoside triphosphate diphosphatase: BSQ44_15180; nucleoside triphosphate pyrophosphatase: BSQ44_19720.
- CTP => CMP. CTP + H2O <=> CMP + Diphosphate (R00515, EC 3.6.1.9, 3.6.1.-). Catalysed by nucleoside triphosphate diphosphatase: BSQ44_15180; nucleoside triphosphate pyrophosphatase: BSQ44_19720.
- 2'-Deoxyinosine 5'-phosphate => Deoxyinosine. 2'-Deoxyinosine 5'-phosphate + H2O <=> Deoxyinosine + Orthophosphate (R12958, EC 3.1.3.5). Catalysed by 5'/3'-nucleotidase: BSQ44_14370.
- Deoxyinosine <=> Hypoxanthine. Deoxyinosine + Orthophosphate <=> Hypoxanthine + 2-Deoxy-D-ribose 1-phosphate (R02748, EC 2.4.2.1). Catalysed by purine-nucleoside phosphorylase: BSQ44_02945; purine-nucleoside phosphorylase: BSQ44_12775.
- dAMP <=> dADP. ATP + dAMP <=> ADP + dADP (R01547, EC 2.7.4.3). Catalysed by adenylate kinase: BSQ44_16130.
- dAMP => Deoxyadenosine. dAMP + H2O <=> Deoxyadenosine + Orthophosphate (R02088, EC 3.1.3.5). Catalysed by 5'/3'-nucleotidase: BSQ44_14370.
- Deoxyadenosine => Deoxyinosine. Deoxyadenosine + H2O <=> Deoxyinosine + Ammonia (R02556, EC 3.5.4.4). Catalysed by adenosine deaminase: BSQ44_02900.
- Deoxyadenosine <=> Adenine. Deoxyadenosine + Orthophosphate <=> Adenine + 2-Deoxy-D-ribose 1-phosphate (R02557, EC 2.4.2.1). Catalysed by purine-nucleoside phosphorylase: BSQ44_02945; purine-nucleoside phosphorylase: BSQ44_12775.

## Modules complete in this genome
- Adenine ribonucleotide biosynthesis, IMP => ADP,ATP (M00049)
